A KEGG organism pathway
Organism: Salmonella enterica subsp. enterica serovar Bareilly (Prokaryotes > Bacteria > Enterobacteria > Salmonella)
The steps and any description are KEGG's general ones. This genome's genes are matched to them by orthology.

Genes
SEEB0189_005100: RNA pyrophosphohydrolase [K08311; EC 3.6.1.-]
rne (SEEB0189_013645): ribonuclease E [K08300; EC 3.1.26.12]
SEEB0189_022765: RNA helicase [K03732; EC 5.6.2.7]
eno (SEEB0189_005395): enolase [K01689; EC 4.2.1.11]
SEEB0189_003460: polynucleotide phosphorylase/polyadenylase [K00962; EC 2.7.7.8]
SEEB0189_015255: RNA helicase [K11927; EC 5.6.2.7]
SEEB0189_020530: exoribonuclease R [K12573; EC 3.1.13.1]
SEEB0189_003470: RNA helicase [K05592; EC 5.6.2.7]
SEEB0189_022555: ATP-dependent DNA helicase RecQ [K03654; EC 5.6.2.4]
rho (SEEB0189_022755): transcription termination factor Rho [K03628]
SEEB0189_022035: 6-phosphofructokinase [K00850; EC 2.7.1.11]
dnaK (SEEB0189_019325): molecular chaperone DnaK [K04043]
groEL (SEEB0189_020720): molecular chaperone GroEL [K04077; EC 5.6.1.7]
hfq (SEEB0189_020565): RNA-binding protein Hfq [K03666]
SEEB0189_007045: polyphosphate kinase [K00937; EC 2.7.4.1]
pcnB (SEEB0189_018385): poly(A) polymerase I [K00970; EC 2.7.7.19]

This pathway is RNA degradation - Salmonella enterica subsp. enterica serovar Bareilly.
KEGG pathway seeb03018
Class: Genetic Information Processing > Folding, sorting and degradation
